A KEGG organism pathway
Organism: Amycolatopsis sp. BJA-103 (Prokaryotes > Bacteria > Actinomycetota > Amycolatopsis) (part 1 of 3)
Projected from a reference pathway through KEGG orthologs, so not all of it need apply to this organism.

Reaction sequence 1
Step 1: beta-D-Glucose 6-phosphate <=> D-Glucono-1,5-lactone 6-phosphate. beta-D-Glucose 6-phosphate + NADP+ <=> D-Glucono-1,5-lactone 6-phosphate + NADPH + H+ (R02736, EC 1.1.1.363, 1.1.1.49). Catalysed by glucose-6-phosphate 1-dehydrogenase: BKN51_06615. Alternatively: beta-D-Glucose 6-phosphate + NAD+ <=> D-Glucono-1,5-lactone 6-phosphate + NADH + H+ (R10907, EC 1.1.1.363). Catalysed by glucose-6-phosphate 1-dehydrogenase: BKN51_06615.
Step 2: D-Glucono-1,5-lactone 6-phosphate <=> 6-Phospho-D-gluconate. D-Glucono-1,5-lactone 6-phosphate + H2O <=> 6-Phospho-D-gluconate (R02035, EC 3.1.1.31). Catalysed by 6-phosphogluconolactonase: BKN51_06605; 6-phosphogluconolactonase: BKN51_10760, BKN51_17850.
Step 3: 6-Phospho-D-gluconate <=> D-Ribulose 5-phosphate. 6-Phospho-D-gluconate + NADP+ <=> D-Ribulose 5-phosphate + CO2 + NADPH + H+ (R01528, EC 1.1.1.44). Catalysed by 6-phosphogluconate dehydrogenase: BKN51_34020, BKN51_36225. Alternatively: 6-Phospho-D-gluconate + NAD+ <=> D-Ribulose 5-phosphate + CO2 + NADH + H+ (R10221, EC 1.1.1.343). Catalysed by 6-phosphogluconate dehydrogenase: BKN51_34020, BKN51_36225.
Step 4: D-Ribulose 5-phosphate <=> D-Xylulose 5-phosphate (R01529, EC 5.1.3.1). Catalysed by ribulose-phosphate 3-epimerase: BKN51_06425.
Step 5: From the product of step 3: D-Ribulose 5-phosphate <=> D-Ribose 5-phosphate. D-Ribose 5-phosphate <=> D-Ribulose 5-phosphate (R01056, EC 5.3.1.6). Catalysed by ribose 5-phosphate isomerase B: BKN51_01795, BKN51_25520.
Step 6: D-Ribose 5-phosphate + D-Xylulose 5-phosphate <=> Sedoheptulose 7-phosphate + D-Glyceraldehyde 3-phosphate. Sedoheptulose 7-phosphate + D-Glyceraldehyde 3-phosphate <=> D-Ribose 5-phosphate + D-Xylulose 5-phosphate (R01641, EC 2.2.1.1). Catalysed by transketolase: BKN51_06630, BKN51_21780, BKN51_21785.
Step 7: Sedoheptulose 7-phosphate + D-Glyceraldehyde 3-phosphate <=> D-Erythrose 4-phosphate + D-Fructose 6-phosphate (R08575, EC 2.2.1.2). Catalysed by transaldolase: BKN51_06625.
Step 8: D-Erythrose 4-phosphate + D-Xylulose 5-phosphate <=> D-Fructose 6-phosphate + D-Glyceraldehyde 3-phosphate. D-Fructose 6-phosphate + D-Glyceraldehyde 3-phosphate <=> D-Erythrose 4-phosphate + D-Xylulose 5-phosphate (R01067, EC 2.2.1.1). Catalysed by transketolase: BKN51_06630, BKN51_21780, BKN51_21785.
Step 9: D-Fructose 6-phosphate <=> alpha-D-Glucose 6-phosphate. alpha-D-Glucose 6-phosphate <=> D-Fructose 6-phosphate (R13199, EC 5.3.1.9). Catalysed by glucose-6-phosphate isomerase: BKN51_06620.
Step 10: alpha-D-Glucose 6-phosphate <=> beta-D-Glucose 6-phosphate (R02739, EC 5.3.1.9). Catalysed by glucose-6-phosphate isomerase: BKN51_06620.

Reaction sequence 2
Step 1: L-Aspartate <=> 4-Phospho-L-aspartate. ATP + L-Aspartate <=> ADP + 4-Phospho-L-aspartate (R00480, EC 2.7.2.4). Catalysed by aspartate kinase: BKN51_13000, BKN51_31565.
Step 2: 4-Phospho-L-aspartate <=> L-Aspartate 4-semialdehyde. L-Aspartate 4-semialdehyde + Orthophosphate + NADP+ <=> 4-Phospho-L-aspartate + NADPH + H+ (R02291, EC 1.2.1.11). Catalysed by aspartate-semialdehyde dehydrogenase: BKN51_31560.
Step 3: L-Aspartate 4-semialdehyde <=> L-2,4-Diaminobutanoate. L-Glutamate + L-Aspartate 4-semialdehyde <=> 2-Oxoglutarate + L-2,4-Diaminobutanoate (R06977, EC 2.6.1.76). Catalysed by diaminobutyrate-2-oxoglutarate transaminase: BKN51_12990, BKN51_30315.
Step 4: L-2,4-Diaminobutanoate <=> N(gamma)-Acetyldiaminobutyrate. L-2,4-Diaminobutanoate + Acetyl-CoA <=> N(gamma)-Acetyldiaminobutyrate + CoA (R06978, EC 2.3.1.178). Catalysed by L-2,4-diaminobutyric acid acetyltransferase: BKN51_30320.
Step 5: N(gamma)-Acetyldiaminobutyrate <=> Ectoine. N(gamma)-Acetyldiaminobutyrate <=> H2O + Ectoine (R06979, EC 4.2.1.108). Catalysed by L-ectoine synthase: ectC (BKN51_30310).

Reaction sequence 3 (genes listed for only part of it)
Step 1: Oxaloacetate + Propanoyl-CoA <=> 2-Methylcitrate. 2-Methylcitrate + CoA <=> Propanoyl-CoA + Oxaloacetate + H2O (R00931, EC 2.3.3.5). Catalysed by 2-methylcitrate synthase: BKN51_15170.
Step 2: 2-Methylcitrate <=> 2-Methyl-trans-aconitate. Reaction R11263. No gene is listed for this step.
Step 3: 2-Methyl-trans-aconitate <=> (Z)-But-2-ene-1,2,3-tricarboxylate. Reaction R11264. No gene is listed for this step.
Alternative to steps 2-3: 2-Methylcitrate <=> (Z)-But-2-ene-1,2,3-tricarboxylate. 2-Methylcitrate <=> (Z)-But-2-ene-1,2,3-tricarboxylate + H2O (R04424, EC 4.2.1.79). Catalysed by 2-methylcitrate dehydratase: BKN51_15180.
Step 4: (Z)-But-2-ene-1,2,3-tricarboxylate <=> (2S,3R)-3-Hydroxybutane-1,2,3-tricarboxylate. (2S,3R)-3-Hydroxybutane-1,2,3-tricarboxylate <=> (Z)-But-2-ene-1,2,3-tricarboxylate + H2O (R04425, EC 4.2.1.99). Catalysed by aconitate hydratase A / 2-methylisocitrate dehydratase: acnA (BKN51_11295).
Step 5: (2S,3R)-3-Hydroxybutane-1,2,3-tricarboxylate <=> Succinate. (2S,3R)-3-Hydroxybutane-1,2,3-tricarboxylate <=> Pyruvate + Succinate (R00409, EC 4.1.3.30). Catalysed by isocitrate/methylisocitrate lyase: BKN51_24915; methylisocitrate lyase: BKN51_15175.
Step 6: Succinate <=> Fumarate. Quinone + Succinate <=> Hydroquinone + Fumarate (R02164, EC 1.3.5.1). Catalysed by succinate dehydrogenase flavoprotein subunit: BKN51_04270, BKN51_38400; succinate dehydrogenase iron-sulfur subunit: BKN51_04275, BKN51_38395; succinate dehydrogenase cytochrome b subunit: BKN51_38410; succinate dehydrogenase membrane anchor subunit: BKN51_38405.
Step 7: Fumarate <=> (S)-Malate. (S)-Malate <=> Fumarate + H2O (R01082, EC 4.2.1.2). Catalysed by fumarate hydratase, class I: BKN51_05350; fumarate hydratase, class II: aspA (BKN51_27655).
Step 8: (S)-Malate <=> Oxaloacetate. (S)-Malate + NAD+ <=> Oxaloacetate + NADH + H+ (R00342, EC 1.1.1.37). Catalysed by malate dehydrogenase: BKN51_13360.

Reaction sequence 4
Step 1: beta-D-Glucose 6-phosphate <=> D-Glucono-1,5-lactone 6-phosphate. Reaction R02736 (BKN51_06615), as in step 1 of reaction sequence 1.
Step 2: D-Glucono-1,5-lactone 6-phosphate <=> 6-Phospho-D-gluconate. Reaction R02035 (BKN51_06605, BKN51_10760, BKN51_17850), as in step 2 of reaction sequence 1.
Step 3: 6-Phospho-D-gluconate <=> 2-Dehydro-3-deoxy-6-phospho-D-gluconate. 6-Phospho-D-gluconate <=> 2-Dehydro-3-deoxy-6-phospho-D-gluconate + H2O (R02036, EC 4.2.1.12). Catalysed by phosphogluconate dehydratase: BKN51_04255.
Step 4: 2-Dehydro-3-deoxy-6-phospho-D-gluconate <=> D-Glyceraldehyde 3-phosphate + Pyruvate (R05605, EC 4.1.2.14). Catalysed by 2-dehydro-3-deoxyphosphogluconate aldolase / (4S)-4-hydroxy-2-oxoglutarate aldolase: BKN51_04250, BKN51_25965.

Reaction sequence 5
Step 1: Sulfate <=> Adenylyl sulfate. ATP + Sulfate <=> Diphosphate + Adenylyl sulfate (R00529, EC 2.7.7.4). Catalysed by bifunctional enzyme CysN/CysC: BKN51_06775; sulfate adenylyltransferase subunit 1: BKN51_02350; sulfate adenylyltransferase subunit 2: BKN51_02355, BKN51_06780.
Step 2: Adenylyl sulfate <=> 3'-Phosphoadenylyl sulfate. ATP + Adenylyl sulfate <=> ADP + 3'-Phosphoadenylyl sulfate (R00509, EC 2.7.1.25). Catalysed by bifunctional enzyme CysN/CysC: BKN51_06775.
Step 3: 3'-Phosphoadenylyl sulfate <=> Sulfite. Thioredoxin + 3'-Phosphoadenylyl sulfate <=> Thioredoxin disulfide + Sulfite + Adenosine 3',5'-bisphosphate (R02021, EC 1.8.4.8). Catalysed by phosphoadenosine phosphosulfate reductase: BKN51_02360.
Step 4: Sulfite <=> Hydrogen sulfide. Hydrogen sulfide + 6 Oxidized ferredoxin + 3 H2O <=> Sulfite + 6 Reduced ferredoxin + 6 H+ (R00859, EC 1.8.7.1). Catalysed by sulfite reductase (ferredoxin): BKN51_02365.

Reaction sequence 6
Step 1: Nitrate <=> Nitrite. Nitrite + Acceptor + H2O <=> Nitrate + Reduced acceptor (R00798, EC 1.7.99.-). Catalysed by assimilatory nitrate reductase electron transfer subunit: BKN51_39650; nitrate reductase / nitrite oxidoreductase, alpha subunit: BKN51_18885; nitrate reductase / nitrite oxidoreductase, beta subunit: BKN51_18890; assimilatory nitrate reductase catalytic subunit: BKN51_39645; nitrate reductase gamma subunit: BKN51_18900. Alternatively: Nitrate + Hydroquinone <=> Nitrite + Quinone + H2O (R09497, EC 1.7.5.1). Catalysed by nitrate reductase / nitrite oxidoreductase, alpha subunit: BKN51_18885; nitrate reductase / nitrite oxidoreductase, beta subunit: BKN51_18890; nitrate reductase gamma subunit: BKN51_18900.
Step 2: Nitrite <=> Ammonia. Ammonia + 3 NAD+ + 2 H2O <=> Nitrite + 3 NADH + 3 H+ (R00787, EC 1.7.1.15). Catalysed by nitrite reductase (NADH) large subunit: BKN51_39660; nitrite reductase (NADH) small subunit: BKN51_39665.

Reaction sequence 7 (genes listed for only part of it)
Step 1: CO2 + D-Ribulose 1,5-bisphosphate <=> 3-Phospho-D-glycerate. Reaction R00024. No gene is listed for this step.
Step 2: 3-Phospho-D-glycerate <=> 3-Phospho-D-glyceroyl phosphate. ATP + 3-Phospho-D-glycerate <=> ADP + 3-Phospho-D-glyceroyl phosphate (R01512, EC 2.7.2.3). Catalysed by phosphoglycerate kinase: BKN51_06580.
Step 3: 3-Phospho-D-glyceroyl phosphate <=> D-Glyceraldehyde 3-phosphate. D-Glyceraldehyde 3-phosphate + Orthophosphate + NAD+ <=> 3-Phospho-D-glyceroyl phosphate + NADH + H+ (R01061, EC 1.2.1.12). Catalysed by glyceraldehyde 3-phosphate dehydrogenase (phosphorylating): BKN51_06575.
Step 4: D-Glyceraldehyde 3-phosphate <=> Glycerone phosphate (R01015, EC 5.3.1.1). Catalysed by triosephosphate isomerase (TIM): BKN51_06585.
Step 5: D-Glyceraldehyde 3-phosphate + Glycerone phosphate <=> D-Fructose 1,6-bisphosphate. D-Fructose 1,6-bisphosphate <=> Glycerone phosphate + D-Glyceraldehyde 3-phosphate (R01068, EC 4.1.2.13). Catalysed by fructose-bisphosphate aldolase, class II: BKN51_18340, BKN51_32560.
Step 6: D-Fructose 1,6-bisphosphate <=> D-Fructose 6-phosphate. D-Fructose 1,6-bisphosphate + H2O <=> D-Fructose 6-phosphate + Orthophosphate (R00762, EC 3.1.3.11). Catalysed by fructose-1,6-bisphosphatase II: BKN51_27640.
Step 7: D-Fructose 6-phosphate + D-Glyceraldehyde 3-phosphate <=> D-Erythrose 4-phosphate + D-Xylulose 5-phosphate. Reaction R01067 (BKN51_06630, BKN51_21780, BKN51_21785), as in step 8 of reaction sequence 1.
Step 8: D-Erythrose 4-phosphate + Glycerone phosphate <=> Sedoheptulose 1,7-bisphosphate. Sedoheptulose 1,7-bisphosphate <=> Glycerone phosphate + D-Erythrose 4-phosphate (R01829, EC 4.1.2.13). Catalysed by fructose-bisphosphate aldolase, class II: BKN51_18340, BKN51_32560.
Step 9: From the product of step 7: D-Erythrose 4-phosphate + D-Fructose 6-phosphate <=> Sedoheptulose 7-phosphate + D-Glyceraldehyde 3-phosphate. Reaction R08575 (BKN51_06625), as in step 7 of reaction sequence 1.
Step 10: From the product of step 8: Sedoheptulose 1,7-bisphosphate <=> Sedoheptulose 7-phosphate. Reaction R01845. No gene is listed for this step.
Step 11: Sedoheptulose 7-phosphate + D-Glyceraldehyde 3-phosphate <=> D-Ribose 5-phosphate + D-Xylulose 5-phosphate. Reaction R01641 (BKN51_06630, BKN51_21780, BKN51_21785), as in step 6 of reaction sequence 1.
Step 12: D-Ribose 5-phosphate <=> D-Ribulose 5-phosphate. Reaction R01056 (BKN51_01795, BKN51_25520), as in step 5 of reaction sequence 1.
Step 13: From the product of step 11: D-Xylulose 5-phosphate <=> D-Ribulose 5-phosphate. Reaction R01529 (BKN51_06425), as in step 4 of reaction sequence 1.
Step 14: D-Ribulose 5-phosphate <=> D-Ribulose 1,5-bisphosphate. Reaction R01523. No gene is listed for this step.

Reaction sequence 8 (genes listed for only part of it)
Step 1: Acetyl-CoA <=> Pyruvate. 2 Reduced ferredoxin + Acetyl-CoA + CO2 + 2 H+ <=> 2 Oxidized ferredoxin + Pyruvate + CoA (R01196, EC 1.2.7.11). Catalysed by 2-oxoglutarate/2-oxoacid ferredoxin oxidoreductase subunit alpha: BKN51_36935; 2-oxoglutarate/2-oxoacid ferredoxin oxidoreductase subunit beta: BKN51_36930.
Step 2: Pyruvate <=> Phosphoenolpyruvate. Reaction R00199 or R00206. No gene is listed for this step.
Step 3: Phosphoenolpyruvate <=> Oxaloacetate. Reaction R00345. No gene is listed for this step.
Alternative to steps 2-3: Pyruvate <=> Oxaloacetate. ATP + Pyruvate + HCO3- <=> ADP + Orthophosphate + Oxaloacetate (R00344, EC 6.4.1.1). Catalysed by pyruvate carboxylase: BKN51_24075.
Step 4: Oxaloacetate <=> (S)-Malate. Reaction R00342 (BKN51_13360), as in step 8 of reaction sequence 3.
Step 5: (S)-Malate <=> Fumarate. Reaction R01082 (BKN51_05350, aspA), as in step 7 of reaction sequence 3.
Step 6: Fumarate <=> Succinate. Reaction R02164 (BKN51_04270, BKN51_38400, BKN51_04275, BKN51_38395, BKN51_38410, BKN51_38405), as in step 6 of reaction sequence 3.
Step 7: Succinate <=> Succinyl-CoA. ATP + Succinate + CoA <=> ADP + Orthophosphate + Succinyl-CoA (R00405, EC 6.2.1.5). Catalysed by succinyl-CoA synthetase alpha subunit: BKN51_38100; succinyl-CoA synthetase beta subunit: BKN51_38095.
Step 8: Succinyl-CoA <=> 2-Oxoglutarate. 2 Reduced ferredoxin + Succinyl-CoA + CO2 + 2 H+ <=> 2 Oxidized ferredoxin + 2-Oxoglutarate + CoA (R01197, EC 1.2.7.11, 1.2.7.3). Catalysed by 2-oxoglutarate/2-oxoacid ferredoxin oxidoreductase subunit alpha: BKN51_36935; 2-oxoglutarate/2-oxoacid ferredoxin oxidoreductase subunit beta: BKN51_36930.
Step 9: 2-Oxoglutarate <=> Isocitrate. Isocitrate + NADP+ <=> 2-Oxoglutarate + CO2 + NADPH + H+ (R00267, EC 1.1.1.42). Catalysed by isocitrate dehydrogenase: BKN51_38290.
Step 10: Isocitrate <=> cis-Aconitate. Isocitrate <=> cis-Aconitate + H2O (R01900, EC 4.2.1.3). Catalysed by aconitate hydratase: acnA.
Step 11: cis-Aconitate <=> Citrate. Citrate <=> cis-Aconitate + H2O (R01325, EC 4.2.1.3). Catalysed by aconitate hydratase: acnA.
Step 12: Citrate <=> (3S)-Citryl-CoA. Reaction R01322. No gene is listed for this step.
Step 13: (3S)-Citryl-CoA <=> Oxaloacetate + Acetyl-CoA. Reaction R00354. No gene is listed for this step.

Reaction sequence 9
Step 1: Phenylacetic acid <=> Phenylacetyl-CoA. ATP + Phenylacetic acid + CoA <=> AMP + Diphosphate + Phenylacetyl-CoA (R02539, EC 6.2.1.30). Catalysed by phenylacetate-CoA ligase: BKN51_00480.
Step 2: Phenylacetyl-CoA <=> 2-(1,2-Epoxy-1,2-dihydrophenyl)acetyl-CoA. Phenylacetyl-CoA + Oxygen + NADPH + H+ <=> 2-(1,2-Epoxy-1,2-dihydrophenyl)acetyl-CoA + H2O + NADP+ (R09838, EC 1.14.13.149). Catalysed by ring-1,2-phenylacetyl-CoA epoxidase subunit PaaA: BKN51_00495; ring-1,2-phenylacetyl-CoA epoxidase subunit PaaB: BKN51_00500; ring-1,2-phenylacetyl-CoA epoxidase subunit PaaC: BKN51_00505; ring-1,2-phenylacetyl-CoA epoxidase subunit PaaD: BKN51_00510; ring-1,2-phenylacetyl-CoA epoxidase subunit PaaE: BKN51_00515.
Step 3: 2-(1,2-Epoxy-1,2-dihydrophenyl)acetyl-CoA <=> 2-Oxepin-2(3H)-ylideneacetyl-CoA (R09837, EC 5.3.3.18). Catalysed by 2-(1,2-epoxy-1,2-dihydrophenyl)acetyl-CoA isomerase: BKN51_29220, BKN51_39335.
Step 4: 2-Oxepin-2(3H)-ylideneacetyl-CoA <=> 3-Oxo-5,6-dehydrosuberyl-CoA semialdehyde. 2-Oxepin-2(3H)-ylideneacetyl-CoA + H2O <=> 3-Oxo-5,6-dehydrosuberyl-CoA semialdehyde (R09836, EC 3.3.2.12). Catalysed by oxepin-CoA hydrolase / 3-oxo-5,6-dehydrosuberyl-CoA semialdehyde dehydrogenase: BKN51_00490.
Step 5: 3-Oxo-5,6-dehydrosuberyl-CoA semialdehyde <=> 3-Oxo-5,6-dehydrosuberyl-CoA. 3-Oxo-5,6-dehydrosuberyl-CoA semialdehyde + NADP+ + H2O <=> 3-Oxo-5,6-dehydrosuberyl-CoA + NADPH + H+ (R09820, EC 1.2.1.91). Catalysed by oxepin-CoA hydrolase / 3-oxo-5,6-dehydrosuberyl-CoA semialdehyde dehydrogenase: BKN51_00490.
Step 6: 3-Oxo-5,6-dehydrosuberyl-CoA <=> 5-Carboxy-2-pentenoyl-CoA. 3-Oxo-5,6-dehydrosuberyl-CoA + CoA <=> 5-Carboxy-2-pentenoyl-CoA + Acetyl-CoA (R09839, EC 2.3.1.223). Catalysed by 2-(1,2-epoxy-1,2-dihydrophenyl)acetyl-CoA isomerase: BKN51_29220, BKN51_39335.
Step 7: 5-Carboxy-2-pentenoyl-CoA <=> (3S)-3-Hydroxyadipyl-CoA. 5-Carboxy-2-pentenoyl-CoA + H2O <=> (3S)-3-Hydroxyadipyl-CoA (R06942, EC 4.2.1.17). Catalysed by enoyl-CoA hydratase: BKN51_15215, BKN51_25080, BKN51_36940; 3-hydroxyacyl-CoA dehydrogenase / enoyl-CoA hydratase / 3-hydroxybutyryl-CoA epimerase: BKN51_26915.
Step 8: (3S)-3-Hydroxyadipyl-CoA <=> 3-Oxoadipyl-CoA. (3S)-3-Hydroxyadipyl-CoA + NAD+ <=> 3-Oxoadipyl-CoA + NADH + H+ (R06941, EC 1.1.1.157, 1.1.1.35). Catalysed by 3-hydroxybutyryl-CoA dehydrogenase: BKN51_07155, BKN51_15185, BKN51_26090, BKN51_28020, BKN51_31815, BKN51_32145; 3-hydroxyacyl-CoA dehydrogenase / enoyl-CoA hydratase / 3-hydroxybutyryl-CoA epimerase: BKN51_26915.
Step 9: 3-Oxoadipyl-CoA <=> Succinyl-CoA. Succinyl-CoA + Acetyl-CoA <=> CoA + 3-Oxoadipyl-CoA (R00829, EC 2.3.1.16). Catalysed by acetyl-CoA acyltransferase: BKN51_05720, BKN51_11850, BKN51_40505.

Reaction sequence 10 (genes listed for only part of it)
Step 1: L-Lysine <=> 5-Aminopentanamide. L-Lysine + Oxygen <=> 5-Aminopentanamide + CO2 + H2O (R00449, EC 1.13.12.2). Catalysed by lysine 2-monooxygenase: BKN51_07110, BKN51_16800.
Step 2: 5-Aminopentanamide <=> 5-Aminopentanoate. 5-Aminopentanamide + H2O <=> 5-Aminopentanoate + Ammonia (R02273, EC 3.5.1.30). Catalysed by 5-aminopentanamidase: BKN51_16805.
Step 3: 5-Aminopentanoate <=> 5-Oxopentanoate. 5-Aminopentanoate + 2-Oxoglutarate <=> 5-Oxopentanoate + L-Glutamate (R02274, EC 2.6.1.48). Catalysed by 4-aminobutyrate aminotransferase / (S)-3-amino-2-methylpropionate transaminase / 5-aminovalerate transaminase: BKN51_40035.
Step 4: 5-Oxopentanoate <=> Glutarate. 5-Oxopentanoate + NAD+ + H2O <=> Glutarate + NADH + H+ (R02401, EC 1.2.1.20). Catalysed by succinate-semialdehyde dehydrogenase / glutarate-semialdehyde dehydrogenase: gabD2 (BKN51_04790), BKN51_08610, gabD2 (BKN51_15930), BKN51_26820.
Step 5: Glutarate + 2-Oxoglutarate <=> (S)-2-Hydroxyglutarate + Succinate. Reaction R12216. No gene is listed for this step.
Step 6: (S)-2-Hydroxyglutarate <=> 2-Oxoglutarate. (S)-2-Hydroxyglutarate + Quinone <=> 2-Oxoglutarate + Hydroquinone (R12217, EC 1.1.5.13). Catalysed by (S)-2-hydroxyglutarate dehydrogenase: BKN51_35020.
Step 7: From the product of step 4: Glutarate <=> Glutaryl-CoA. Reaction R13035. No gene is listed for this step.
Step 8: Glutaryl-CoA <=> Crotonoyl-CoA. Glutaryl-CoA + Electron-transferring flavoprotein <=> Crotonoyl-CoA + Reduced electron-transferring flavoprotein + CO2 (R02488, EC 1.3.8.6). Catalysed by glutaryl-CoA dehydrogenase: BKN51_03555, BKN51_21765.
Step 9: Crotonoyl-CoA <=> (S)-3-Hydroxybutanoyl-CoA. (S)-3-Hydroxybutanoyl-CoA <=> Crotonoyl-CoA + H2O (R03026, EC 4.2.1.17). Catalysed by enoyl-CoA hydratase: BKN51_15215, BKN51_25080, BKN51_36940; 3-hydroxyacyl-CoA dehydrogenase / enoyl-CoA hydratase / 3-hydroxybutyryl-CoA epimerase: BKN51_26915.
Step 10: (S)-3-Hydroxybutanoyl-CoA <=> Acetoacetyl-CoA. (S)-3-Hydroxybutanoyl-CoA + NAD+ <=> Acetoacetyl-CoA + NADH + H+ (R01975, EC 1.1.1.35). Catalysed by 3-hydroxyacyl-CoA dehydrogenase / enoyl-CoA hydratase / 3-hydroxybutyryl-CoA epimerase: BKN51_26915.
Step 11: Acetoacetyl-CoA <=> Acetyl-CoA. 2 Acetyl-CoA <=> CoA + Acetoacetyl-CoA (R00238, EC 2.3.1.16, 2.3.1.9). Catalysed by acetyl-CoA C-acetyltransferase: BKN51_01040, BKN51_05125, BKN51_05245, BKN51_05265, BKN51_25245, BKN51_26920, BKN51_27870, BKN51_33270; acetyl-CoA acyltransferase: BKN51_05720, BKN51_11850, BKN51_40505.

Reaction sequence 11 (genes listed for only part of it)
Step 1: Glycine <=> L-Serine. 5,10-Methylenetetrahydrofolate + Glycine + H2O <=> Tetrahydrofolate + L-Serine (R00945, EC 2.1.2.1). Catalysed by glycine hydroxymethyltransferase: glyA (BKN51_08305), BKN51_23805, glyA (BKN51_31025).
Step 2: L-Serine <=> Hydroxypyruvate. L-Serine + Glyoxylate <=> Hydroxypyruvate + Glycine (R00588, EC 2.6.1.45). Catalysed by alanine-glyoxylate transaminase / serine-glyoxylate transaminase / serine-pyruvate transaminase: BKN51_15530.
Step 3: Hydroxypyruvate <=> D-Glycerate. D-Glycerate + NAD+ <=> Hydroxypyruvate + NADH + H+ (R01388, EC 1.1.1.26). Catalysed by glyoxylate reductase: BKN51_23660.
Step 4: D-Glycerate <=> 2-Phospho-D-glycerate. D-Glycerate + ATP <=> 2-Phospho-D-glycerate + ADP (R08572, EC 2.7.1.165). Catalysed by glycerate 2-kinase: BKN51_23665.
Step 5: 2-Phospho-D-glycerate <=> Phosphoenolpyruvate. 2-Phospho-D-glycerate <=> Phosphoenolpyruvate + H2O (R00658, EC 4.2.1.11). Catalysed by enolase 1/2/3: BKN51_16280, BKN51_28190.
Step 6: Phosphoenolpyruvate <=> Oxaloacetate. Reaction R00345. No gene is listed for this step.
Step 7: Oxaloacetate <=> (S)-Malate. Reaction R00342 (BKN51_13360), as in step 8 of reaction sequence 3.
Step 8: (S)-Malate <=> L-Malyl-CoA. Reaction R01256. No gene is listed for this step.
Step 9: L-Malyl-CoA <=> Glyoxylate. L-Malyl-CoA <=> Acetyl-CoA + Glyoxylate (R00473, EC 4.1.3.24). Catalysed by malyl-CoA/(S)-citramalyl-CoA lyase: BKN51_34375.
Step 10: Glyoxylate <=> Glycine. Reaction R00588 (BKN51_15530), as in step 2 of reaction sequence 11.

Reaction sequence 12
Step 1: 5-Amino-6-(1-D-ribitylamino)uracil <=> 5-Amino-5-(4-hydroxybenzyl)-6-(D-ribitylimino)-5,6-dihydrouracil. 5-Amino-6-(1-D-ribitylamino)uracil + L-Tyrosine + S-Adenosyl-L-methionine <=> 5-Amino-5-(4-hydroxybenzyl)-6-(D-ribitylimino)-5,6-dihydrouracil + Iminoglycine + L-Methionine + 5'-Deoxyadenosine (R12161, EC 2.5.1.147). Catalysed by FO synthase: fbiC (BKN51_01275).
Step 2: 5-Amino-5-(4-hydroxybenzyl)-6-(D-ribitylimino)-5,6-dihydrouracil <=> 7,8-Didemethyl-8-hydroxy-5-deazariboflavin. 5-Amino-5-(4-hydroxybenzyl)-6-(D-ribitylimino)-5,6-dihydrouracil + S-Adenosyl-L-methionine <=> 7,8-Didemethyl-8-hydroxy-5-deazariboflavin + Ammonia + L-Methionine + 5'-Deoxyadenosine (R12162, EC 4.3.1.32). Catalysed by FO synthase: fbiC.
Step 3: New starting compound: (2S)-2-Phospholactate <=> (2S)-Lactyl-2-diphospho-5'-guanosine. (2S)-2-Phospholactate + GTP <=> (2S)-Lactyl-2-diphospho-5'-guanosine + Diphosphate (R09397, EC 2.7.7.68). Catalysed by 2-phospho-L-lactate/phosphoenolpyruvate guanylyltransferase: BKN51_24230.
Step 4: (2S)-Lactyl-2-diphospho-5'-guanosine + 7,8-Didemethyl-8-hydroxy-5-deazariboflavin <=> Coenzyme F420-0. 7,8-Didemethyl-8-hydroxy-5-deazariboflavin + (2S)-Lactyl-2-diphospho-5'-guanosine <=> Coenzyme F420-0 + GMP (R09398, EC 2.7.8.28). Catalysed by LPPG:FO 2-phospho-L-lactate transferase: BKN51_39155.
Step 5: Coenzyme F420-0 <=> Coenzyme F420-1. Coenzyme F420-0 + GTP + L-Glutamate <=> Coenzyme F420-1 + GDP + Orthophosphate (R09399, EC 6.3.2.31). Catalysed by dehydro coenzyme F420 reductase / coenzyme F420-0:L-glutamate ligase / coenzyme F420-1:gamma-L-glutamate ligase: BKN51_39150.
Step 6: Coenzyme F420-1 <=> Coenzyme F420. Coenzyme F420-1 + GTP + L-Glutamate <=> Coenzyme F420 + GDP + Orthophosphate (R09400, EC 6.3.2.34). Catalysed by dehydro coenzyme F420 reductase / coenzyme F420-0:L-glutamate ligase / coenzyme F420-1:gamma-L-glutamate ligase: BKN51_39150.

Reaction sequence 13 (genes listed for only part of it)
Step 1: 3,4-Dihydroxyphenylacetate <=> 2-Hydroxy-5-carboxymethylmuconate semialdehyde. Reaction R03303. No gene is listed for this step.
Step 2: 2-Hydroxy-5-carboxymethylmuconate semialdehyde <=> 5-Carboxymethyl-2-hydroxymuconate. 2-Hydroxy-5-carboxymethylmuconate semialdehyde + NAD+ + H2O <=> 5-Carboxymethyl-2-hydroxymuconate + NADH + H+ (R04418, EC 1.2.1.60). Catalysed by 5-carboxymethyl-2-hydroxymuconic-semialdehyde dehydrogenase: BKN51_14555.
Step 3: 5-Carboxymethyl-2-hydroxymuconate <=> 5-Carboxy-2-oxohept-3-enedioate. Reaction R04379. No gene is listed for this step.
Step 4: 5-Carboxy-2-oxohept-3-enedioate <=> 2-Hydroxyhepta-2,4-dienedioate. 5-Carboxy-2-oxohept-3-enedioate <=> 2-Hydroxyhepta-2,4-dienedioate + CO2 (R04380, EC 4.1.1.68). Catalysed by 5-oxopent-3-ene-1,2,5-tricarboxylate decarboxylase / 2-hydroxyhepta-2,4-diene-1,7-dioate isomerase: BKN51_14545.
Step 5: 2-Hydroxyhepta-2,4-dienedioate <=> 2-Oxohept-3-enedioate. 2-Oxohept-3-enedioate <=> 2-Hydroxyhepta-2,4-dienedioate (R04134, EC 5.3.3.-). Catalysed by 5-oxopent-3-ene-1,2,5-tricarboxylate decarboxylase / 2-hydroxyhepta-2,4-diene-1,7-dioate isomerase: BKN51_14545.

Further reactions
Acetyl-CoA <=> Malonyl-CoA. ATP + Acetyl-CoA + HCO3- <=> ADP + Orthophosphate + Malonyl-CoA (R00742, EC 6.4.1.2). Catalysed by acetyl-CoA/propionyl-CoA/long-chain acyl-CoA carboxylase, biotin carboxylase, biotin carboxyl carrier protein: BKN51_38755.
3-Hydroxypropionyl-CoA <=> Propenoyl-CoA. 3-Hydroxypropionyl-CoA <=> Propenoyl-CoA + H2O (R03045, EC 4.2.1.17). Catalysed by enoyl-CoA hydratase: BKN51_15215, BKN51_25080, BKN51_36940; 3-hydroxyacyl-CoA dehydrogenase / enoyl-CoA hydratase / 3-hydroxybutyryl-CoA epimerase: BKN51_26915.
Propanoyl-CoA <=> (S)-Methylmalonyl-CoA. ATP + Propanoyl-CoA + HCO3- <=> ADP + Orthophosphate + (S)-Methylmalonyl-CoA (R01859, EC 6.4.1.3). Catalysed by propionyl-CoA carboxylase beta subunit: BKN51_15565; acetyl-CoA/propionyl-CoA/long-chain acyl-CoA carboxylase, biotin carboxylase, biotin carboxyl carrier protein: BKN51_38755; propionyl-CoA/long-chain acyl-CoA carboxylase carboxyl transferase subunit: BKN51_38820; acyl-CoA carboxylase epsilon subunit: BKN51_38815.
(S)-Methylmalonyl-CoA <=> (R)-Methylmalonyl-CoA. (R)-Methylmalonyl-CoA <=> (S)-Methylmalonyl-CoA (R02765, EC 5.1.99.1). Catalysed by methylmalonyl-CoA/ethylmalonyl-CoA epimerase: BKN51_25250.
(R)-Methylmalonyl-CoA <=> Succinyl-CoA (R00833, EC 5.4.99.2). Catalysed by methylmalonyl-CoA mutase: BKN51_38660, BKN51_38665.
Propanoyl-CoA <=> L-erythro-3-Methylmalyl-CoA. Propanoyl-CoA + Glyoxylate <=> L-erythro-3-Methylmalyl-CoA (R00934, EC 4.1.3.24). Catalysed by malyl-CoA/(S)-citramalyl-CoA lyase: BKN51_34375.
(3S)-Citramalyl-CoA <=> Acetyl-CoA + Pyruvate (R00237, EC 4.1.3.25). Catalysed by malyl-CoA/(S)-citramalyl-CoA lyase: BKN51_34375.
2-Hydroxymuconate <=> gamma-Oxalocrotonate (R03966, EC 5.3.2.6). Catalysed by 4-oxalocrotonate tautomerase: BKN51_31490.
gamma-Oxalocrotonate <=> 2-Hydroxy-2,4-pentadienoate. gamma-Oxalocrotonate <=> 2-Hydroxy-2,4-pentadienoate + CO2 (R02602, EC 4.1.1.77). Catalysed by 2-oxo-3-hexenedioate decarboxylase: BKN51_30410.

The pathway described above: Microbial metabolism in diverse environments - Amycolatopsis sp. BJA-103
KEGG pathway amyb01120
Class: Pathway map
